Pathway: Biosynthesis of unsaturated fatty acids - Alteromonas stellipolaris LMG 21861
KEGG pathway asq01040
Organism: Alteromonas stellipolaris LMG 21861 (Prokaryotes > Bacteria > other Gammaproteobacteria > Alteromonas)
Projected from a reference pathway through KEGG orthologs, so not all of it need apply to this organism.
Class: Metabolism > Lipid metabolism

## Reactions
- Palmitoyl-CoA => Hexadecanoic acid. Palmitoyl-CoA + H2O <=> CoA + Hexadecanoic acid (R01274, EC 3.1.2.2, 3.1.2.20, 3.1.2.-). Catalysed by acyl-CoA thioesterase I: AVL57_09375; acyl-CoA thioesterase II: AVL57_06225.
- Stearoyl-CoA => Oleoyl-CoA. Stearoyl-CoA + 2 Ferrocytochrome b5 + Oxygen + 2 H+ <=> Oleoyl-CoA + 2 Ferricytochrome b5 + 2 H2O (R02222, EC 1.14.19.1). Catalysed by stearoyl-CoA desaturase (Delta-9 desaturase): AVL57_17865.
- Links Stearoyl-CoA and Oleoyl-CoA. Stearoyl-CoA + NADPH + H+ + Oxygen <=> Oleoyl-CoA + NADP+ + 2 H2O (R12048, EC 1.14.19.-). Catalysed by NADPH-dependent stearoyl-CoA 9-desaturase: AVL57_13560; stearoyl-CoA 9-desaturase NADPH oxidoreductase: AVL57_13555.
- Palmitoyl-CoA => Palmitoleoyl-CoA. Palmitoyl-CoA + 2 Ferrocytochrome b5 + Oxygen + 2 H+ <=> Palmitoleoyl-CoA + 2 Ferricytochrome b5 + 2 H2O (R12173, EC 1.14.19.1). Catalysed by stearoyl-CoA desaturase (Delta-9 desaturase): AVL57_17865.
